AGORA2 Klebsiella pneumoniae 342: Thiamine metabolism
Organism: Klebsiella pneumoniae 342
15 reactions and 27 genes.
Reactions are grouped by the subsystem they have in other AGORA2 strains.

1. 4-amino-5-hydroxymethyl-2-methylpyrimidine synthetase (AHMMPS)
   5-amino-1-(5-phospho-D-ribosyl)imidazole + Water → 4-Amino-5-hydroxymethyl-2-methylpyrimidine + glycolaldehyde + 0.5 O2 + hydrogenphosphate  (cytoplasm)
   Genes: KPK_RS25130
   MetaNetX MNXR80464

2. hydroxymethylpyrimidine kinase (ATP) (HMPK1), EC 2.7.1.49
   4-Amino-5-hydroxymethyl-2-methylpyrimidine + ATP → 4-Amino-2-methyl-5-phosphomethylpyrimidine + ADP + proton  (cytoplasm)
   Genes: KPK_RS07805
   MetaNetX MNXR2985

3. phosphomethylpyrimidine kinase (PMPK), EC 2.7.4.7
   4-Amino-2-methyl-5-phosphomethylpyrimidine + ATP → 2-Methyl-4-amino-5-hydroxymethylpyrimidine diphosphate + ADP  (cytoplasm)
   Genes: 507522.6.1767_18.peg
   MetaNetX MNXR69768

4. thiamine-phosphate diphosphorylase (TMPPP), EC 2.5.1.3
   2-Methyl-4-amino-5-hydroxymethylpyrimidine diphosphate + 4-Methyl-5-(2-phosphoethyl)-thiazole + proton → Diphosphate + Thiamin monophosphate  (cytoplasm)
   Genes: KPK_RS25135
   MetaNetX MNXR55960

5. Thiamin Phosphatase (THMP), EC 3.1.3.1, 3.1.3.100, 3.1.3.2
   Water + Thiamin monophosphate → hydrogenphosphate + Thiamin  (cytoplasm)
   Genes: WP_008804233.1
   KEGG R02135; MetaNetX MNXR104823

6. thiamine kinase (TMK), EC 2.7.1.89
   ATP + Thiamin → ADP + proton + Thiamin monophosphate  (cytoplasm)
   Genes: KPK_RS16350 or WP_012542236.1 or WP_012543073.1

7. thiamine-phosphate kinase (TMPK), EC 2.7.4.16
   ATP + Thiamin monophosphate → ADP + Thiamine diphosphate  (cytoplasm)
   Genes: WP_012542699.1 or KPK_RS20465

8. Thiamine-phosphate diphosphorylase (TMPPP_1)
   2-Methyl-4-amino-5-hydroxymethylpyrimidine diphosphate + 4-Methyl-5-[2-(phosphonooxy)ethyl]-1,3-thiazole-2-carboxylate + 2 proton ⇌ Carbon dioxide + Diphosphate + Thiamin monophosphate  (cytoplasm)
   Genes: 507522.6.5172_5.peg

9. thiaminase (TMN), EC 3.5.99.2
   Water + Thiamin → 4-Amino-5-hydroxymethyl-2-methylpyrimidine + 4-Methyl-5-(2-hydroxyethyl)-thiazole + proton  (cytoplasm)
   Genes: WP_012542446.1 or WP_008806733.1 or KPK_RS18360
   MetaNetX MNXR5106

10. hydroxyethylthiazole kinase (HETZK), EC 2.7.1.50
   4-Methyl-5-(2-hydroxyethyl)-thiazole + ATP → 4-Methyl-5-(2-phosphoethyl)-thiazole + ADP + proton  (cytoplasm)
   Genes: KPK_RS07800 or WP_012541053.1
   MetaNetX MNXR2946

11. 4-amino-2-methyl-5-phosphomethylpyrimidine synthetase (AMPMS2)
   5-amino-1-(5-phospho-D-ribosyl)imidazole + Water + Nicotinamide adenine dinucleotide → 4-Amino-2-methyl-5-phosphomethylpyrimidine + 2 Formate + 3 proton + Nicotinamide adenine dinucleotide - reduced  (cytoplasm)
   MetaNetX MNXR68362

12. 4-amino-2-methyl-5-phosphomethylpyrimidine synthetase (AMPMS3)
   5-amino-1-(5-phospho-D-ribosyl)imidazole + S-Adenosyl-L-methionine → 4-Amino-2-methyl-5-phosphomethylpyrimidine + carbon monoxide + 5-Deoxyadenosine + Formate + 2 proton + L-methionine  (cytoplasm)
   Genes: 507522.6.5171_16.peg

13. tRNA uracil 4-sulfurtransferase (THII)
   Adenylyl-[ThiS protein] + S-sulfanylcysteine-[IscS protein] + Nicotinamide adenine dinucleotide phosphate - reduced ⇌ AMP + HS-[IscS protein] + Nicotinamide adenine dinucleotide phosphate + Thiocarboxy-[ThiS protein]  (cytoplasm)
   Genes: 507522.6.4264_21.peg

14. Thiazole synthase (DXYTST)
   1-deoxy-D-xylulose 5-phosphate + Iminoglycine + Thiocarboxy-[ThiS protein] ⇌ 2-[(2R,5Z)-2-Carboxy-4-methylthiazol-5(2H)-ylidene]ethyl phosphate + 2 Water + proton + [ThiS protein]  (cytoplasm)
   Genes: 507522.6.5175.peg

15. thiazole phosphate synthesis (THZPSN)
   ATP + L-cysteine + 1-deoxy-D-xylulose 5-phosphate + L-tyrosine → 4-Hydroxy-benzyl alcohol + 4-Methyl-5-(2-phosphoethyl)-thiazole + L-alanine + AMP + Carbon dioxide + Water + proton + Diphosphate  (cytoplasm)
   Genes: KPK_RS25150 and unknown gene and (KPK_RS25145 or WP_008807998.1) and (KPK_RS25140 or KPK_RS08460) and unknown gene and (KPK_RS08470 or WP_012541142.1 or WP_012541394.1)
   MetaNetX MNXR69971

Genes: KPK_RS25130, 507522.6.5171_16.peg, 507522.6.5175.peg, KPK_RS07800, WP_012541053.1, KPK_RS07805, 507522.6.1767_18.peg, 507522.6.4264_21.peg, WP_008804233.1, KPK_RS25150, KPK_RS25145, WP_008807998.1, KPK_RS25140, KPK_RS08460, KPK_RS08470, WP_012541142.1, WP_012541394.1, KPK_RS16350, WP_012542236.1, WP_012543073.1, WP_012542446.1, WP_008806733.1, KPK_RS18360, WP_012542699.1, KPK_RS20465, KPK_RS25135, 507522.6.5172_5.peg